# De Novo Triacylglycerol Biosynthesis TG(16:1(9Z)/18:1(11Z)/20:4(5Z,8Z,11Z,14Z)) (SMP0074282, PW075298)

Organism: Bos taurus
Category: Metabolic

## Reactions and transport
1. NADH + Dihydroxyacetone phosphate + Hydrogen Ion => NAD + Glycerol 3-phosphate; catalyst: Glycerol-3-phosphate dehydrogenase [NAD(+)], cytoplasmic (GPD1)
2. Palmitoleyl-CoA + Glycerol 3-phosphate => Coenzyme A + LPA(16:1(9Z)/0:0); catalyst: Dihydroxyacetone phosphate acyltransferase (GNPAT)
3. Transport: LPA(16:1(9Z)/0:0) [Mitochondrial Outer Membrane] => LPA(16:1(9Z)/0:0) [Endoplasmic Reticulum Membrane]
4. LPA(16:1(9Z)/0:0) + cis-Vaccenoyl-CoA => Coenzyme A + PA(16:1(9Z)/18:1(11Z)); catalyst: 1-acyl-sn-glycerol-3-phosphate acyltransferase alpha (AGPAT1)
5. PA(16:1(9Z)/18:1(11Z)) + Water => DG(16:1(9Z)/18:1(11Z)/0:0) + Phosphate; catalyst: Lipin 1 (LPIN1)
6. Arachidonyl-CoA + DG(16:1(9Z)/18:1(11Z)/0:0) => Coenzyme A + TG(16:1(9Z)/18:1(11Z)/20:4(5Z,8Z,11Z,14Z)); catalyst: Diacylglycerol O-acyltransferase 1 (DGAT1)

## Linked pathways
Glycolysis via Dihydroxyacetone phosphate

## Proteins
Glycerol-3-phosphate dehydrogenase [NAD(+)], cytoplasmic (GPD1, Q5EA88); Dihydroxyacetone phosphate acyltransferase (GNPAT, A4IF87); Lipin 1 (LPIN1, E1BPE8); Diacylglycerol O-acyltransferase 1 (DGAT1, Q8MK44); 1-acyl-sn-glycerol-3-phosphate acyltransferase alpha (AGPAT1, Q95JH2)

## Metabolites
Arachidonyl-CoA; Coenzyme A; DG(16:1(9Z)/18:1(11Z)/0:0); Dihydroxyacetone phosphate; Glycerol 3-phosphate; Hydrogen Ion; LPA(16:1(9Z)/0:0); NAD; NADH; PA(16:1(9Z)/18:1(11Z)); Palmitoleyl-CoA; Phosphate; TG(16:1(9Z)/18:1(11Z)/20:4(5Z,8Z,11Z,14Z)); Water; cis-Vaccenoyl-CoA

## Summary
A triglyceride (TG, triacylglycerol, TAG, or triacylglyceride) is an ester derived from glycerol and three fatty acids. Triglycerides are the main constituents of body fat in humans and other animals, as well as vegetable fat. They are also present in the blood to enable the bidirectional transference of adipose fat and blood glucose from the liver, and are a major component of human skin oils (Wikipedia). De novo biosynthesis of triglycerides is also known as the phosphatidic acid pathway, and it is mainly associated with the liver and adipose tissue. All membrane-localized enzymes are coloured dark green in the image. First, dihydroxyacetone phosphate (or glycerone phosphate) from glycolysis is used by the cytosolic enzyme glycerol-3-phosphate dehydrogenase [NAD(+)] to synthesize sn-glycerol 3-phosphate. Second, the mitochondrial outer membrane enzyme glycerol-3-phosphate acyltransferase esterifies an acyl-group to the sn-1 position of sn-glycerol 3-phosphate to form 1-acyl-sn-glycerol 3-phosphate (lysophosphatidic acid or LPA). The next three steps are localized to the endoplasmic reticulum membrane. The enzyme 1-acyl-sn-glycerol-3-phosphate acyltransferase converts LPA into phosphatidic acid (1,2-diacyl-sn-glycerol 3-phosphate) by esterifying an acyl-group to the sn-2 position of the glycerol backbone. Next, magnesium-dependent phosphatidate phosphatase catalyzes the conversion of phosphatidic acid into diacylglycerol. Last, the enzyme diacylglycerol O-acyltransferase synthesizes triacylglycerol from diacylglycerol and a fatty acyl-CoA.